Lysine degradation in Idiomarina loihiensis (strain ATCC BAA-735 / DSM 15497 / L2-TR)
Subsystem of Path2Models BMID000000141347, a genome-scale metabolic model of Idiomarina loihiensis (strain ATCC BAA-735 / DSM 15497 / L2-TR). It holds 14 reactions and 13 genes.
The model assigns no subsystems; reactions are grouped by the KEGG pathway of their KEGG reaction, so a group may be only a fragment of its pathway. Arrows are two-way because the pipeline did not curate directions.

1. (S)-3-Hydroxybutanoyl-CoA hydro-lyase, EC 4.2.1.-, 4.2.1.116, 4.2.1.17, 4.2.1.55
   H2O + crotonoyl-CoA(4-) <=> (S)-3-hydroxybutanoyl-CoA(4-)  (intracellular)
   Genes: fadB [IL0011] or fadJ [IL0993] or MetaCyc_GI0U_868_MONOMER or MetaCyc_GI0U_876_MONOMER or MetaCyc_GI0U_1873_MONOMER

2. (S)-3-Hydroxybutanoyl-CoA:NAD+ oxidoreductase, EC 1.1.1.157, 1.1.1.211, 1.1.1.35
   H(+) + NADH(2-) + acetoacetyl-CoA(4-) <=> (S)-3-hydroxybutanoyl-CoA(4-) + NAD(+)  (intracellular)
   Genes: fadB [IL0011] or fadJ [IL0993]

3. N6-(L-1,3-Dicarboxypropyl)-L-lysine:NAD+ oxidoreductase (L-lysine-forming), EC 1.5.1.7
   H2O + L-saccharopine + NAD(+) <=> H(+) + NADH(2-) + 2-oxoglutarate + L-lysinium(1+)  (intracellular)
   Genes: IL_RS10275 [IL1999]

4. N6-(L-1,3-Dicarboxypropyl)-L-lysine:NADP+ oxidoreductase (L-lysine-forming), EC 1.5.1.7, 1.5.1.8
   H2O + L-saccharopine + NADP(+) <=> H(+) + 2-oxoglutarate + NADPH + L-lysinium(1+)  (intracellular)
   Genes: IL_RS10275 [IL1999]

5. L-Lysine 2,3-aminomutase, EC 5.4.3.2
   L-lysinium(1+) <=> (3S)-3,6-diammoniohexanoate  (intracellular)
   Genes: MetaCyc_GI0U_2293_MONOMER

6. (3S)-3,6-Diaminohexanoate 5,6-aminomutase, EC 5.4.3.3
   (3S)-3,6-diammoniohexanoate <=> (3S,5S)-3,5-diammoniohexanoate  (intracellular)

7. L-erythro-3,5-diaminohexanoate:NAD+ oxidoreductase (deaminating), EC 1.4.1.11, 1.4.1.-
   H(+) + NADH(2-) + NH4(+) + (5S)-5-amino-3-oxohexanoic acid zwitterion <=> (3S,5S)-3,5-diammoniohexanoate + H2O + NAD(+)  (intracellular)

8. 4-Trimethylammoniobutanal:NAD+ 1-oxidoreductase, EC 1.2.1.3, 1.2.1.47
   H2O + NAD(+) + 4-trimethylammoniobutanal <=> 2 H(+) + NADH(2-) + 4-(trimethylammonio)butanoate  (intracellular)
   Genes: IL_RS10245 [IL1993]

9. Butanoyl-CoA:(acceptor) 2,3-oxidoreductase, EC 1.3.1.44, 1.3.8.1, 1.3.99.2
   H(+) + NADH(2-) + crotonoyl-CoA(4-) <=> butanoyl-CoA + NAD(+)  (intracellular)
   Genes: fadE [IL1665]

10. Acetyl-CoA:acetyl-CoA C-acetyltransferase, EC 2.3.1.16, 2.3.1.9
   CoA + acetoacetyl-CoA(4-) <=> 2 acetyl-CoA(4-)  (intracellular)
   Genes: IL_RS04440 [IL0872]

11. 2-Oxoadipate:lipoamde 2-oxidoreductase(decarboxylating and acceptor-succinylating), EC 1.2.4.2
   2 H(+) + 2-oxoadipate(2-) + Enzyme N6-(lipoyl)lysine <=> CO(2) + [Dihydrolipoyllysine-residue succinyltransferase] S-glutaryldihydrolipoyllysine  (intracellular)
   Genes: IL_RS07705 [IL1503]

12. Glutaryl-CoA:dihydrolipoamide S-succinyltransferase, EC 2.3.1.61
   dihydrolipoylprotein + glutaryl-CoA(5-) <=> CoA + [Dihydrolipoyllysine-residue succinyltransferase] S-glutaryldihydrolipoyllysine  (intracellular)
   Genes: odhB [IL1502]

13. Glutaryl-CoA:(acceptor) 2,3-oxidoreductase (decarboxylating), EC 1.3.8.6, 1.3.99.7
   CO(2) + crotonoyl-CoA(4-) + a reduced electron-transfer flavoprotein <=> Electron-transferring flavoprotein + glutaryl-CoA(5-)  (intracellular)
   Genes: IL_RS00900 [IL0178]

14. L-3-Aminobutyryl-CoA ammonia-lyase, EC 4.3.1.14
   NH4(+) + crotonoyl-CoA(4-) <=> L-3-aminobutanoyl-CoA(3-)  (intracellular)